Purine metabolism in Gardnerella vaginalis
Subsystem of 2702.507 (emmamglass/bacterialvaginosis_interactions), a genome-scale metabolic model of Gardnerella vaginalis. It holds 59 reactions and 50 genes.
The model file names no subsystems; reactions are grouped by the subsystem or pathway that their identifiers have in BiGG, VMH, KEGG or MetaCyc, so a group may be only a fragment of its pathway.
The model names genes by KEGG entries, such as rpe:RPE_1761. These are probably homologs, not this organism's own genes.

- PPi + APS → ATP + Sulfate in the cytosol. Sulfate Adenylyltransferase (EC 2.7.7.4), encoded by rpe:RPE_1761 or azt:TSH58p_03810 or gak:X907_0578.
- ATP + APS ⇌ 3-phosphoadenylylsulfate + ADP + H+ in the cytosol. Adenylylsulfate Kinase (EC 2.7.1.25), encoded by rpe:RPE_1761 or azt:TSH58p_03810 or gak:X907_0578.
- GDP + trdrd ⇌ H2O + dGDP + trdox in the cytosol. 2'-Deoxyguanosine 5'-diphosphate:oxidized-thioredoxin (EC 1.17.4.1), encoded by jpo:G7058_09485 or gva:HMPREF0424_0176 or mev:Metev_0772.
- dGMP + ATP + H+ ⇌ dGDP + ADP in the cytosol. Dgmp Phosphotransferase (EC 2.7.4.12, 2.7.4.8), encoded by gvg:HMPREF0421_20760.
- Phosphoenolpyruvate + H+ + dGDP ⇌ Pyruvate + dGTP in the cytosol. dATP:pyruvate O2-phosphotransferase (EC 2.7.1.40), encoded by gvg:HMPREF0421_20976.
- GDP + Phosphoenolpyruvate + H+ ⇌ Pyruvate + GTP in the cytosol. GTP:pyruvate 2-O-phosphotransferase (EC 2.7.1.40), encoded by gvg:HMPREF0421_20976.
- Phosphoenolpyruvate + H+ + dADP ⇌ dATP + Pyruvate in the cytosol. dATP:pyruvate 2-O-phosphotransferase (EC 2.7.1.40), encoded by gvg:HMPREF0421_20976.
- dGTP + H2O ⇌ Deoxyguanosine + Triphosphate + H+ in the cytosol. dGTP triphosphohydrolase (EC 3.1.5.1), encoded by gvg:HMPREF0421_20910.
- H2O + dGTP → PPi + 2 H+ + dGMP in the cytosol. 2'-Deoxyguanosine 5'-triphosphate diphosphohydrolase (EC 3.6.1.-, 3.6.1.19), encoded by gvh:HMPREF9231_1158 or cst:CLOST_0588.
- H2O + dGMP → Phosphate + Deoxyguanosine in the cytosol. 2'-Deoxyguanosine 5'-monophosphate phosphohydrolase (EC 3.1.3.5), encoded by bih:BIP78_1623.
- ADP + trdrd ⇌ dADP + H2O + trdox in the cytosol. 2'-Deoxyadenosine 5'-diphosphate:oxidized-thioredoxin (EC 1.17.4.1), encoded by jpo:G7058_09485 or gva:HMPREF0424_0176 or mev:Metev_0772.
- ATP → cAMP + PPi + H+ in the cytosol. Adenylate Cyclase, Nucleus (EC 4.6.1.1), encoded by lfs:HFV01_24045 or aba:Acid345_2395 or arp:NIES39_A07050 or ter:Tery_3412.
- GTP → cGMP + PPi + H+ in the cytosol. Guanylate Cyclase, Nucleus (EC 4.6.1.1, 4.6.1.2), encoded by lfs:HFV01_24045 or aba:Acid345_2395 or arp:NIES39_A07050 or ter:Tery_3412.
- 5'-Phosphoribosyl-4-carboxy-5-aminoimidazole + ATP + L-Aspartate → SAICAR + ADP + Phosphate + 2 H+ in the cytosol. Phosphoribosylaminoimidazole-Succinocarboxamide Synthetase (EC 6.3.2.6), encoded by gvh:HMPREF9231_0695.
- SAICAR ⇌ Fumarate + AICAR in the cytosol. 6-N-(1,2-Dicarboxyethyl)Amp Amp-Lyase (EC 4.3.2.2), encoded by gvh:HMPREF9231_0908.
- Adenylosuccinate ⇌ AMP + Fumarate in the cytosol. 6-N-(1,2-dicarboxyethyl)AMP AMP-lyase (EC 4.3.2.2), encoded by gvh:HMPREF9231_0908.
- 10-Formyltetrahydrofolate + AICAR ⇌ FAICAR + Tetrahydrofolate in the cytosol. 10-Formyltetrahydrofolate:5'-phosphoribosyl-5-amino-4- (EC 2.1.2.3), encoded by gvh:HMPREF9231_0718.
- 10-Formyltetrahydrofolate + GAR ⇌ H+ + Tetrahydrofolate + N-Formyl-GAR in the cytosol. Phosphoribosylglycinamide Formyltransferase (EC 2.1.2.2), encoded by gvg:HMPREF0421_20872.
- H2O + ATP + L-Glutamine + N-Formyl-GAR → ADP + Phosphate + L-Glutamate + H+ + 5'-Phosphoribosylformylglycinamidine in the cytosol. Phosphoribosylformylglycinamidine Synthase (EC 6.3.5.3), encoded by gvh:HMPREF9231_0694.
- 5'-Phosphoribosylformylglycinamidine + ATP ⇌ AIR + ADP + Phosphate + H+ in the cytosol. Phosphoribosylformylglycinamidine Cyclo-Ligase (EC 6.3.3.1), encoded by gva:HMPREF0424_1033.
- ATP + H2CO3 + AIR → 5-phosphoribosyl-5-carboxyaminoimidazole + ADP + Phosphate + 2 H+ in the cytosol. 5-Amino-1-(5-Phospho-D-Ribosyl)Imidazole:Carbon-Dioxide Ligase (Adp-Forming) (EC 6.3.4.18), encoded by gvg:HMPREF0421_20882.
- FAICAR → H2O + IMP in the cytosol. IMP 1,2-hydrolase (decyclizing) (EC 2.1.2.3, 3.5.4.10), encoded by gvh:HMPREF9231_0718.
- IMP + H2O ⇌ Phosphate + Inosine in the cytosol. 5'-AMP nucleotidase (EC 3.1.3.5, 3.1.3.99), encoded by bih:BIP78_1623.
- Inosine + H2O ⇌ HYXN + beta-D-Ribofuranose in the cytosol. Inosinase (EC 3.2.2.1, 3.2.2.2), encoded by gvg:HMPREF0421_21146 or gva:HMPREF0424_1044 or gvh:HMPREF9231_1032 or bbv:HMPREF9228_1466 or gva:HMPREF0424_0577.
- PRPP + HYXN → PPi + H+ + IMP in the cytosol. Hypoxanthine Phosphoribosyltransferase (EC 2.4.2.8), encoded by gvg:HMPREF0421_20441.
- GTP + L-Aspartate + IMP → Adenylosuccinate + Phosphate + GDP + 2 H+ in the cytosol. ADENYLOSUCCINATE-SYNTHASE-RXN (EC 6.3.4.4), encoded by gvh:HMPREF9231_1337.
- H2O + NAD + IMP ⇌ NADH + H+ + XMP in the cytosol. IMP dehydrogenase (EC 1.1.1.205), encoded by gvg:HMPREF0421_20943 or gvh:HMPREF9231_0768.
- XMP + ATP + NH3 → PPi + AMP + 3 H+ + GMP in the cytosol. Gmp Synthetase (EC 6.3.4.1, 6.3.5.2), encoded by gvh:HMPREF9231_0973.
- GMP + ATP + H+ ⇌ GDP + ADP in the cytosol. Guanylate Kinase (EC 2.7.4.8), encoded by gvg:HMPREF0421_20760.
- H2O + GMP ⇌ Phosphate + Guanosine in the cytosol. 5'-AMP nucleotidase (EC 3.1.3.5), encoded by bih:BIP78_1623.
- Guanosine + H2O ⇌ Guanine + beta-D-Ribofuranose in the cytosol. Guanosine ribohydrolase (EC 3.2.2.1), encoded by gvg:HMPREF0421_21146 or gva:HMPREF0424_1044 or gvh:HMPREF9231_1032 or bbv:HMPREF9228_1466 or gva:HMPREF0424_0577.
- PRPP + Guanine → PPi + H+ + GMP in the cytosol. Diphosphate 5-Phospho-Alpha-D-Ribosyltransferase (EC 2.4.2.22, 2.4.2.7, 2.4.2.8), encoded by gvh:HMPREF9231_0433 or syf:Synpcc7942_2454 or psl:Psta_3613 or gvg:HMPREF0421_20854 or gvg:HMPREF0421_20441.
- Adenosine + H2O ⇌ Adenine + beta-D-Ribofuranose in the cytosol. N-Ribosyladenine Ribohydrolase (EC 3.2.2.1, 3.2.2.7), encoded by gvg:HMPREF0421_21146 or gva:HMPREF0424_1044 or gvh:HMPREF9231_1032 or bbv:HMPREF9228_1466 or gva:HMPREF0424_0577.
- PRPP + Adenine → PPi + AMP + H+ in the cytosol. ADENPRIBOSYLTRAN-RXN (EC 2.4.2.7, 2.4.2.8), encoded by syf:Synpcc7942_2454 or psl:Psta_3613 or gvg:HMPREF0421_20854 or gvg:HMPREF0421_20441.
- H2O + AMP ⇌ alpha-D-Ribose 5-phosphate + Adenine in the cytosol. Amp Phosphoribohydrolase (EC 3.2.2.4), encoded by prag:EKN56_03970.
- H2O + ATP + L-Glutamine + XMP → PPi + AMP + L-Glutamate + 3 H+ + GMP in the cytosol. GMP synthase (EC 6.3.5.2), encoded by gvh:HMPREF9231_0973.
- H2O + XMP → Phosphate + Xanthosine in the cytosol. Xanthosine 5'-Phosphate Phosphohydrolase (EC 3.1.3.5), encoded by bih:BIP78_1623.
- Xanthosine + H2O ⇌ D-Ribose + XAN in the cytosol. RXN0-363 (EC 3.2.2.1, 3.2.2.8), encoded by gvg:HMPREF0421_21146 or gva:HMPREF0424_1044 or gvh:HMPREF9231_1032 or bbv:HMPREF9228_1466 or gva:HMPREF0424_0577.
- PRPP + XAN → PPi + H+ + XMP in the cytosol. Xmp:Pyrophosphate Phosphoribosyltransferase (EC 2.4.2.22, 2.4.2.8), encoded by gvh:HMPREF9231_0433 or gvg:HMPREF0421_20441.
- H2O + ATP → ADP + Phosphate + H+ in the cytosol. 3.6.4.9-RXN (EC 3.6.1.15, 3.6.1.3, 3.6.1.5), encoded by cmq:B840_02390 or cki:Calkr_2296 or sta:STHERM_c14920.
- H2O + AMP → Phosphate + Adenosine in the cytosol. 5'-Nucleotidase (EC 3.1.3.5), encoded by bih:BIP78_1623.
- dAMP + H2O → Deoxyadenosine + Phosphate in the cytosol. 2'-Deoxyadenosine 5'-monophosphate phosphohydrolase (EC 3.1.3.5), encoded by bih:BIP78_1623.
- dITP + H2O → dIMP + PPi + 2 H+ in the cytosol. 2'-Deoxyinosine-5'-triphosphate pyrophosphohydrolase (EC 3.6.1.-, 3.6.1.19), encoded by gvh:HMPREF9231_1158 or cst:CLOST_0588.
- H2O + GTP → PPi + 2 H+ + GMP in the cytosol. GTP diphosphohydrolase (diphosphate-forming) (EC 3.6.1.19, 3.6.1.8), encoded by gvh:HMPREF9231_1158 or cst:CLOST_0588.
- ITP + H2O → PPi + 2 H+ + IMP in the cytosol. Inosine 5'-triphosphate pyrophosphohydrolase (EC 3.6.1.-, 3.6.1.19, 3.6.1.8), encoded by gvh:HMPREF9231_1158 or cst:CLOST_0588.
- 5-Amino-4-imidazolecarboxyamide + PRPP → AICAR + PPi + H+ in the cytosol. 1-(5'-Phosphoribosyl)-5-Amino-4-Imidazolecarboxamide:Pyrophosphate Phosphoribosyltransferase (EC 2.4.2.7), encoded by syf:Synpcc7942_2454 or psl:Psta_3613 or gvg:HMPREF0421_20854.
- 5'-Phosphoribosyl-4-carboxy-5-aminoimidazole → H+ + 5-phosphoribosyl-5-carboxyaminoimidazole in the cytosol. 5-carboxyamino-1-(5-phospho-D-ribosyl)imidazole carboxymutase (EC 5.4.99.18), encoded by gvg:HMPREF0421_20883.
- ADPribose + H2O → AMP + 2 H+ + ribose-5-phosphate in the cytosol. Adp-Ribose Pyrophosphatase (EC 3.6.1.-, 3.6.1.13, 3.6.1.21), encoded by abf:AMK58_07700.
- ATP + GTP ⇌ AMP + 2 H+ + Guanosine 5'-triphosphate,3'-diphosphate in the cytosol. Gtp Diphosphokinase (EC 2.7.6.5), encoded by gvg:HMPREF0421_21112 or gvh:HMPREF9231_0928.
- Guanosine 5'-triphosphate,3'-diphosphate + H2O → Guanosine 3',5'-bis(diphosphate) + Phosphate + H+ in the cytosol. Guanosine-5'-Triphosphate,3'-Diphosphate Pyrophosphatase (EC 3.6.1.11, 3.6.1.40), encoded by gvg:HMPREF0421_20721.
- H2O + Guanosine 3',5'-bis(diphosphate) → PPi + GDP in the cytosol. Guanosine-3',5'-bis(diphosphate) 3'-pyrophosphohydrolase (EC 3.1.7.2), encoded by gvh:HMPREF9231_0928.
- ATP + APS → AppppA + Sulfate + H+ in the cytosol. APS:ATP adenylyltransferase (EC 2.7.7.53), encoded by marm:YQ22_15820.
- H2O + AppppA ⇌ ATP + AMP + H+ in the cytosol. P1,P4-Bis(5'-Adenosyl)-Tetraphosphate Adenylohydrolase (EC 3.6.1.17, 3.6.1.61), encoded by pas:Pars_2202.
- ATP + ADP → Phosphate + H+ + AppppA in the cytosol. ADP:ATP adenylyltransferase (EC 2.7.7.53), encoded by marm:YQ22_15820.
- XppppX + H2O → H+ + XMP + XTP in the cytosol. P1,P4-Bis(5'-nucleosyl)-tetraphosphate nucleotidohydrolase (EC 3.6.1.17), encoded by pas:Pars_2202.
- XTP + H2O → PPi + 2 H+ + XMP in the cytosol. XTP pyrophosphohydrolase (EC 3.6.1.-, 3.6.1.19, 3.6.1.66), encoded by gvh:HMPREF9231_1158 or cst:CLOST_0588.
- GppppG + H2O → GTP + H+ + GMP in the cytosol. Bis(5'-Nucleosyl)-Tetraphosphatase (Asymmetrical) (EC 3.6.1.17), encoded by pas:Pars_2202.
- H2O + L-Glutamine + PRPP → PPi + L-Glutamate + H+ + 5-Phosphoribosylamine in the cytosol. Glutamine Ribosylpyrophosphate 5-Phosphate Amidotransferase (EC 2.4.2.14), encoded by gvg:HMPREF0421_20875.
- Glycine + 5-Phosphoribosylamine + ATP → GAR + ADP + Phosphate + H+ in the cytosol. Phosphoribosylglycinamide Synthetase (EC 6.3.4.13), encoded by gvg:HMPREF0421_20877.